Transport reactions in Homo sapiens (part 14 of 21)
Subsystem of blankName (saracardoso/Metabolic_Models), a genome-scale metabolic model of Homo sapiens. It holds 4034 reactions and 586 genes.

2657. 27 Trihydroxy Cholesterol Transport (MAR01860)
   cholest-5-ene-3beta,7alpha,27-triol [cytosol] -> cholest-5-ene-3beta,7alpha,27-triol [extracellular] Closed in the default model.

2658. Transport Reaction (MAR02223)
   arachidonate [lysosome] -> arachidonate [endoplasmic reticulum]
   Evidence: PMID 11023036, 12739169, 12856180, 12883891, 1554704, 18021224, 4553030, 793184, 8725559, 8781017

2659. Transport Reaction (MAR02224)
   palmitate [lysosome] -> palmitate [endoplasmic reticulum]
   Evidence: PMID 11023036, 12739169, 12856180, 12883891, 1554704, 18021224, 4553030, 793184, 8725559, 8781017 Closed in the default model.

2660. Solute Carrier Family 27 (Fatty Acid Transporter), Member 5 Tcdb:4.C.1.1.5 Tcdb:4.C.1.1.8 (MAR02272)
   stearidonic acid [lysosome] -> stearidonic acid [endoplasmic reticulum]
   Genes: SLC27A5
   Evidence: PMID 11023036, 12739169, 12856180, 12883891, 1554704, 18021224, 4553030, 793184, 8725559, 8781017

2661. Vesicular Transport (MAR02273)
   linoleate [lysosome] -> linoleate [endoplasmic reticulum]
   Evidence: PMID 11023036, 12739169, 12856180, 12883891, 1554704, 18021224, 4553030, 793184, 8725559, 8781017

2662. Postulated Transport Reaction (MAR02275)
   choloyl-CoA [endoplasmic reticulum] <-> choloyl-CoA [cytosol]
   Evidence: PMID 10884298, 6469982

2663. MAR01656
   choloyl-CoA [cytosol] <-> choloyl-CoA [peroxisome]
   Evidence: PMID 10884298, 6469982

2664. MAR07758
   choloyl-CoA [cytosol] + H+ [inner mitochondria] -> choloyl-CoA [mitochondria] + H+ [mitochondria]
   Genes: DBI

2665. Postulated Transport Reaction (MAR02283)
   25(R)DHCA-CoA [endoplasmic reticulum] + ATP [endoplasmic reticulum] + H2O [endoplasmic reticulum] -> 25(R)DHCA-CoA [peroxisome] + ADP [endoplasmic reticulum] + H+ [endoplasmic reticulum] + Pi [endoplasmic reticulum]
   Evidence: PMID 12543708, 17034878

2666. Vesicular Transport (MAR02290)
   ATP [peroxisome] + H2O [peroxisome] + taurocholate [peroxisome] -> ADP [peroxisome] + H+ [peroxisome] + Pi [peroxisome] + taurocholate [extracellular]
   Evidence: PMID 12663868, 14716480, 15209530, 15297262, 1599411, 17416343, 9068608 Closed in the default model.

2667. Vesicular Transport (MAR02298)
   ATP [peroxisome] + H2O [peroxisome] + taurochenodeoxycholate [peroxisome] -> ADP [peroxisome] + H+ [peroxisome] + Pi [peroxisome] + taurochenodeoxycholate [extracellular]
   Evidence: PMID 15297262, 17416343 Closed in the default model.

2668. Vesicular Transport (MAR02316), EC 3.1.1.13
   gamma-linolenate [lysosome] -> gamma-linolenate [endoplasmic reticulum]
   Evidence: PMID 11023036, 12739169, 12856180, 12883891, 1554704, 18021224, 4553030, 793184, 8725559, 8781017 Closed in the default model.

2669. Vesicular Transport (MAR02318), EC 3.1.1.13
   oleate [lysosome] -> oleate [endoplasmic reticulum]
   Evidence: PMID 11023036, 12739169, 12856180, 12883891, 1554704, 18021224, 4553030, 793184, 8725559, 8781017 Closed in the default model.

2670. Vesicular Transport (MAR02320), EC 3.1.1.13
   palmitolate [lysosome] -> palmitolate [endoplasmic reticulum]
   Evidence: PMID 11023036, 12739169, 12856180, 12883891, 1554704, 18021224, 4553030, 793184, 8725559, 8781017 Closed in the default model.

2671. Vesicular Transport (MAR02333)
   linolenate [lysosome] -> linolenate [endoplasmic reticulum]
   Evidence: PMID 11023036, 12739169, 12856180, 12883891, 1554704, 18021224, 4553030, 793184, 8725559, 8781017

2672. Vesicular Transport (MAR02335)
   dihomo-gamma-linolenate [lysosome] -> dihomo-gamma-linolenate [endoplasmic reticulum]
   Evidence: PMID 11023036, 12739169, 12856180, 12883891, 1554704, 18021224, 4553030, 793184, 8725559, 8781017

2673. Free Diffusion (MAR02346), EC 4.2.1.1
   formaldehyde [extracellular] <-> formaldehyde [cytosol]
   Evidence: PMID 10938543, 11493685, 12713833, 12747791, 14640555, 17259996, 17504134, 17826101, 7011879, 7672338

2674. MAR08532
   formaldehyde [cytosol] <-> formaldehyde [mitochondria]

2675. MAR03867
   formaldehyde [cytosol] <-> formaldehyde [peroxisome]

2676. MAR08531
   formaldehyde [cytosol] -> formaldehyde [lysosome] Closed in the default model.

2677. Facilitated Diffusion (MAR02351), EC 4.2.1.1
   Pi [cytosol] -> Pi [extracellular]
   Evidence: PMID 10938543, 11493685, 12713833, 12747791, 14640555, 17259996, 17504134, 17826101, 7011879, 7672338 Closed in the default model.

2678. Postulated Transport Reaction (MAR02379), EC 2.3.1.86
   palmitoleoyl-CoA [cytosol] -> palmitoleoyl-CoA [mitochondria] Closed in the default model.

2679. Utilized Transport (MAR02479)
   gamma-linolenoyl-CoA [cytosol] -> gamma-linolenoyl-CoA [endoplasmic reticulum]
   Evidence: PMID 10049700, 10574970, 11389679, 11557028, 11564694, 12824232, 12930836, 14574404, 16288981, 911815 Closed in the default model.

2680. Utilized Transport (MAR02481)
   dihomo-gamma-linolenoyl-CoA [cytosol] -> dihomo-gamma-linolenoyl-CoA [endoplasmic reticulum]
   Evidence: PMID 10049700, 10574970, 11389679, 11557028, 11564694, 12824232, 12930836, 14574404, 16288981, 911815 Closed in the default model.

2681. Phosphate Transport In/Out via Na+ Symporter (MAR04411)
   1.5 Na+ [extracellular] + Pi [extracellular] <-> 1.5 Na+ [cytosol] + Pi [cytosol]
   Genes: SLC20A1 or SLC20A2
   Evidence: PMID 12759754

2682. Transport of Acetylcarnitine from Peroxisomes to Cytosol (MAR04645)
   O-acetylcarnitine [peroxisome] <-> O-acetylcarnitine [cytosol]
   Genes: SLC25A20
   Evidence: PMID 11257506

2683. O-Acetylcarnintine Transport into Mitochondria via Diffusion (MAR00060), EC 3.1.3.2
   O-acetylcarnitine [cytosol] <-> O-acetylcarnitine [mitochondria]
   Genes: SLC25A20
   Evidence: PMID 14598172, 977593

2684. Transport of O-Acetylcarnitine (MAR09912)
   Na+ [cytosol] + O-acetylcarnitine [cytosol] <-> Na+ [extracellular] + O-acetylcarnitine [extracellular]
   Genes: SLC22A5

2685. Transport of Acetyl Carnitine (MAR11250)
   O-acetylcarnitine [extracellular] -> O-acetylcarnitine [cytosol] Closed in the default model.

2686. Transport of Dimethylnonanoylcarnitine from Peroxisomes to Cytosol (MAR04782)
   4,8-dimethylnonanoylcarnitine [peroxisome] <-> 4,8-dimethylnonanoylcarnitine [cytosol]
   Genes: SLC25A20

2687. Transport of Docosapentenoylcoa into Peroxisomes. (MAR04793)
   (4Z,7Z,10Z,13Z,16Z)-docosapentaenoyl-CoA [cytosol] + ATP [cytosol] + H2O [cytosol] -> (4Z,7Z,10Z,13Z,16Z)-docosapentaenoyl-CoA [peroxisome] + ADP [cytosol] + H+ [cytosol] + Pi [cytosol]
   Genes: ABCD1 and ABCD2
   Evidence: PMID 18854420

2688. Transport of 13-Docosenoylcoa into Peroxisomes (MAR04803)
   ATP [cytosol] + H2O [cytosol] + 13-Docosenoyl Coenzyme A [cytosol] -> ADP [cytosol] + H+ [cytosol] + Pi [cytosol] + 13-Docosenoyl Coenzyme A [peroxisome]
   Genes: ABCD1 and ABCD2
   Evidence: PMID 18854420

2689. Transport of Behenoylcoa into Peroxisomes (MAR04811)
   ATP [cytosol] + docosanoyl-CoA [cytosol] + H2O [cytosol] -> ADP [cytosol] + docosanoyl-CoA [peroxisome] + H+ [cytosol] + Pi [cytosol]
   Genes: ABCD1 and ABCD2
   Evidence: PMID 18854420

2690. Transport of Nervonylcoa into Peroxisomes (MAR06597)
   (15Z)-tetracosenoyl-CoA [cytosol] + ATP [cytosol] + H2O [cytosol] -> (15Z)-tetracosenoyl-CoA [peroxisome] + ADP [cytosol] + H+ [cytosol] + Pi [cytosol]
   Genes: ABCD1 and ABCD2
   Evidence: PMID 18854420

2691. Transport of Phytanoylcoa from Cytosol to Peroxisomes. (MAR06779)
   ATP [cytosol] + H2O [cytosol] + phytanoyl-CoA [cytosol] -> ADP [cytosol] + H+ [cytosol] + phytanoyl-CoA [peroxisome] + Pi [cytosol]
   Genes: ABCD3
   Evidence: PMID 11356164 Closed in the default model.

2692. Transport of Stearidonylcoa into Peroxisomes. (MAR06816)
   (6Z,9Z,12Z,15Z)-octadecatetraenoyl-CoA [cytosol] + ATP [cytosol] + H2O [cytosol] -> ADP [cytosol] + H+ [cytosol] + Pi [cytosol] + (6Z,9Z,12Z,15Z)-octadecatetraenoyl-CoA [peroxisome]
   Genes: ABCD1

2693. Transport of Alanylalanine by the Apical Pept1 Amino Acid Transporters (MAR06862)
   H+ [extracellular] + D-alanyl-D-alanine [extracellular] -> H+ [cytosol] + D-alanyl-D-alanine [cytosol]
   Genes: SLC15A1
   Evidence: PMID 7858848, 14965252, 14977407, 10330047

2694. Transport of L-Carnosine by the Apical Pept1 Amino Acid Transporters (MAR06871)
   H+ [extracellular] + carnosine [extracellular] -> carnosine [cytosol] + H+ [cytosol]
   Genes: SLC15A1
   Evidence: PMID 7858848, 14965252, 14977407, 10330047

2695. Transport of Carnosine (MAR09821)
   carnosine [extracellular] <-> carnosine [cytosol]

2696. Transport of Glycyl-Glycine by the Apical Pept1 Amino Acid Transporters (MAR06899)
   Glycyl-Glycine [extracellular] -> Glycyl-Glycine [cytosol]
   Genes: SLC15A1
   Evidence: PMID 7858848, 14965252, 14977407, 10330047

2697. Transport of Glycylphenylalanine by the Apical Pept1 Amino Acid Transporters (MAR06900)
   H+ [extracellular] + Glycyl-Phenylalanine [extracellular] -> H+ [cytosol] + Glycyl-Phenylalanine [cytosol]
   Genes: SLC15A1
   Evidence: PMID 7858848, 14965252, 14977407, 10330047

2698. Transport of Glycylsarcosine by the Apical Pept1 Amino Acid Transporters (MAR06917)
   H+ [extracellular] + Glycylsarcosine [extracellular] -> H+ [cytosol] + Glycylsarcosine [cytosol]
   Genes: SLC15A1
   Evidence: PMID 7858848, 14965252, 14977407, 10330047

2699. Transport of L-Histidine by Hpt3 Or Hpt4 Peptide Transporters (MAR07101)
   H+ [lysosome] + histidine [lysosome] -> H+ [cytosol] + histidine [cytosol]
   Genes: SLC15A3 or SLC15A4
   Evidence: PMID 16289537, 12905028, 17681807

2700. Transport of Leucylglycine by the Apical Pept1 Amino Acid Transporters (MAR07148)
   H+ [extracellular] + Leucyl-Glycine [extracellular] -> H+ [cytosol] + Leucyl-Glycine [cytosol]
   Genes: SLC15A1
   Evidence: PMID 7858848, 14965252, 14977407, 10330047

2701. Efflux of Alpha-Tocopherol into the Lyphatics in Chylomicrons (MAR07658)
   alpha-tocopherol [cytosol] + ATP [cytosol] + H2O [cytosol] -> ADP [cytosol] + alpha-tocopherol [extracellular] + H+ [cytosol] + Pi [cytosol]
   Genes: ABCA1
   Evidence: PMID 15213020, 17320165

2702. Transport of 3Aib_D into Mitochondria (MAR07751)
   D-3-amino-isobutanoate [cytosol] <-> D-3-amino-isobutanoate [mitochondria]

2703. Diffusion of S-Adenosyl-L-Homocysteine (MAR07805)
   SAH [mitochondria] <-> SAH [cytosol]
   Evidence: PMID 8283303

2704. Transport of Q10 (MAR07819)
   ubiquinone [extracellular] <-> ubiquinone [cytosol]

2705. Transport of dATP into Mitochondria (MAR07821)
   dATP [cytosol] -> dATP [mitochondria]
   Evidence: PMID 16816105, 17403938 Closed in the default model.

2706. Transport of dCTP into Mitochondria (MAR07823)
   dCTP [cytosol] -> dCTP [mitochondria]
   Evidence: PMID 16816105, 17403938 Closed in the default model.

2707. Transport of dGTP into Mitochondria (MAR07926)
   dGTP [cytosol] -> dGTP [mitochondria]
   Evidence: PMID 16816105, 17403938 Closed in the default model.

2708. Transport of Dihydroxyacetone Phosphate into Cytosol (MAR08111)
   DHAP [mitochondria] -> DHAP [cytosol]

2709. MAR04393
   DHAP [cytosol] <-> DHAP [peroxisome]
   Evidence: PMID 17045662

2710. Transport of dTTP into Mitochondria (MAR08301)
   dTTP [cytosol] -> dTTP [mitochondria]
   Evidence: PMID 16816105, 17403938 Closed in the default model.

2711. Acid Phosphatase (FMN), Extracellular (MAR08969)
   H2O + FMN -> Pi + riboflavin  (extracellular)
   Genes: ACP1 or ALPI Closed in the default model.

2712. MAR06505
   riboflavin [cytosol] <-> riboflavin [extracellular]

2713. MAR08730
   ATP [cytosol] + H2O [cytosol] + riboflavin [extracellular] -> ADP [cytosol] + H+ [cytosol] + Pi [cytosol] + riboflavin [cytosol]
   Genes: SLC52A3 Closed in the default model.

2714. Secretion of Riboflavin (MAR09910)
   ATP [cytosol] + H2O [cytosol] + riboflavin [cytosol] -> ADP [cytosol] + H+ [cytosol] + Pi [cytosol] + riboflavin [extracellular]
   Genes: SLC52A1 or SLC52A2
   Evidence: PMID 21854757, 20463145

2715. K Transport (MAR08976)
   H+ [cytosol] + K+ [extracellular] -> H+ [extracellular] + K+ [cytosol] Closed in the default model.

2716. Transport Reaction for Malate (MAR08980)
   malate [peroxisome] -> malate [cytosol]
   Evidence: PMID 17173541 Closed in the default model.

2717. Transport of NAD into Mitochondria (MAR08982)
   NAD+ [cytosol] <-> NAD+ [mitochondria]

2718. (R)-Pantetheine Amidohydrolase (MAR08986)
   H2O + pantetheine -> pantothenate + cysteamine  (extracellular) Closed in the default model.

2719. Cysteamine:Oxygen Oxidoreductase, Extracellular (MAR07817)
   O2 + cysteamine -> H+ + hypotaurine  (extracellular) Closed in the default model.

2720. MAR04721
   Na+ [extracellular] + pantothenate [extracellular] -> Na+ [cytosol] + pantothenate [cytosol]
   Genes: SLC5A6
   Evidence: PMID 10334869, 12603856, 17024033, 9516450

2721. Release of Pantothenate (MAR07191)
   pantothenate [cytosol] -> pantothenate [extracellular]
   Evidence: PMID 21749321 Closed in the default model.

2722. MAR08930
   ATP [cytosol] + H2O [cytosol] + 2 Na+ [extracellular] + pantothenate [extracellular] -> ADP [cytosol] + H+ [cytosol] + 2 Na+ [cytosol] + pantothenate [cytosol] + Pi [cytosol]
   Genes: SLC5A6

2723. Transport of (R)-Pantothenate (MAR09057)
   pantothenate [extracellular] <-> pantothenate [cytosol]

2724. MAR09607
   2 Na+ [extracellular] + pantothenate [extracellular] -> 2 Na+ [cytosol] + pantothenate [cytosol]
   Genes: SLC5A6

2725. Pantothenate Sodium Symporter Ii (MAR01636)
   ATP [cytosol] + H2O [cytosol] + Na+ [extracellular] + pantothenate [extracellular] -> ADP [cytosol] + H+ [cytosol] + Na+ [cytosol] + pantothenate [cytosol] + Pi [cytosol]
   Genes: SLC5A6
   Evidence: PMID 10329687, 10334869, 12646417, 15561972, 9516450

2726. Diphopshate Transporter, Mitochondrial (MAR08987)
   PPi [cytosol] -> PPi [mitochondria] Closed in the default model.

2727. Phosphopantetheine Adenylyltransferase, Extracellular (MAR08990)
   ATP + H+ + phosphopantetheine -> PPi + dephospho-CoA  (extracellular) Closed in the default model.

2728. Transport of Ubiquinol into Lymph (MAR08991)
   ubiquinol [cytosol] <-> ubiquinol [extracellular]
   Evidence: PMID 17482886

2729. Secretion of Sulfocysteine into Extracellular Space (MAR08994)
   S-Sulfo-L-Cysteine [cytosol] -> S-Sulfo-L-Cysteine [extracellular]
   Evidence: PMID 2621485 Closed in the default model.

2730. Transport of Ubiquinol into Cytosol (MAR08997)
   ubiquinol [mitochondria] <-> ubiquinol [cytosol]

2731. Transport of Ubiquinone into Mitochondria (MAR08998)
   ubiquinone [cytosol] -> ubiquinone [mitochondria] Closed in the default model.

2732. Transport of 3- (4-Hydroxyphenyl)Pyruvate (MAR08999)
   4-hydroxyphenylpyruvate [extracellular] <-> 4-hydroxyphenylpyruvate [cytosol]

2733. MAR06781
   4-hydroxyphenylpyruvate [cytosol] + H+ [cytosol] <-> 4-hydroxyphenylpyruvate [mitochondria] + H+ [mitochondria]

2734. Transport of 3-Methyl-2-Oxobutanoate (MAR09000)
   3-methyl-2-oxobutyrate [extracellular] <-> 3-methyl-2-oxobutyrate [cytosol]

2735. MAR03746
   3-methyl-2-oxobutyrate [cytosol] <-> 3-methyl-2-oxobutyrate [mitochondria]

2736. 3-Methyl-2-Oxobutanoate Mitochondrial Transport via Proton Symport (MAR00045)
   3-methyl-2-oxobutyrate [cytosol] + H+ [cytosol] -> 3-methyl-2-oxobutyrate [mitochondria] + H+ [mitochondria]
   Evidence: PMID 8428987 Closed in the default model.

2737. Transport of 3-Methyl-2-Oxopentanoate (MAR09001)
   2-oxo-3-methylvalerate [extracellular] <-> 2-oxo-3-methylvalerate [cytosol]

2738. MAR08093
   2-oxo-3-methylvalerate [cytosol] + H+ [cytosol] -> 2-oxo-3-methylvalerate [mitochondria] + H+ [mitochondria] Closed in the default model.

2739. Transport of 4-Methyl-2-Oxopentanoate (MAR09003)
   4-methyl-2-oxopentanoate [extracellular] <-> 4-methyl-2-oxopentanoate [cytosol]

2740. MAR08099
   4-methyl-2-oxopentanoate [cytosol] + H+ [cytosol] -> 4-methyl-2-oxopentanoate [mitochondria] + H+ [mitochondria]

2741. Transport of 5-S-Methyl-5-Thioadenosine (MAR09004)
   5-methylthioadenosine [extracellular] -> 5-methylthioadenosine [cytosol] Closed in the default model.

2742. Transport of 5-Oxoprolinate (MAR09005)
   2 Na+ [extracellular] + 5-oxoproline [extracellular] <-> 5-oxoproline [cytosol] + 2 Na+ [cytosol]

2743. Transport of S-Adenosyl-L-Homocysteine (MAR09006)
   SAH [extracellular] -> SAH [cytosol] Closed in the default model.

2744. Transport of 5-Amino-1- (5-Phospho-D-Ribosyl)Imidazole-4-Carboxamide (MAR09007), EC 1.1.1.44
   AICAR [extracellular] <-> AICAR [cytosol]

2745. Transport of Anthranilate (MAR09008)
   anthranilate [extracellular] <-> anthranilate [cytosol]

2746. Transport of N-Carbamoyl-L-Aspartate (MAR09009)
   N-carbamoyl-L-aspartate [extracellular] -> N-carbamoyl-L-aspartate [cytosol] Closed in the default model.

2747. Transport of Glyceraldehyde (MAR09060)
   Na+ [extracellular] + glyceraldehyde [extracellular] <-> glyceraldehyde [cytosol] + Na+ [cytosol]

2748. Transport of 3-Ureidopropionate (MAR09526)
   H+ [extracellular] + 3-ureidopropionate [extracellular] -> 3-ureidopropionate [cytosol] + H+ [cytosol] Closed in the default model.

2749. Transport of 3-Ureidopropionate (MAR09533)
   3-ureidopropionate [extracellular] -> 3-ureidopropionate [cytosol] Closed in the default model.

2750. Transport of 3-Hydroxyanthranilate (MAR09723)
   3-hydroxyanthranilate [extracellular] <-> 3-hydroxyanthranilate [cytosol]

2751. Transport of 2-Phospho-D-Glycerate (MAR09820)
   2-phospho-D-glycerate [extracellular] <-> 2-phospho-D-glycerate [cytosol]

2752. Transport of Choline Phosphate (MAR09822)
   phosphocholine [extracellular] <-> phosphocholine [cytosol]

2753. MAR08244
   phosphocholine [cytosol] <-> phosphocholine [lysosome]

2754. MAR08243
   phosphocholine [cytosol] <-> phosphocholine [Golgi apparatus]

2755. Choline Phosphate Intracellular Transport (MAR12097)
   phosphocholine [cytosol] <-> phosphocholine [nucleus]

2756. Transport of Cystine (MAR09823)
   L-cystathionine [extracellular] <-> L-cystathionine [cytosol]

2757. Transport of dCMP (MAR09824)
   dCMP [extracellular] -> dCMP [cytosol] Closed in the default model.

2758. DCMPtm (MAR13075)
   dCMP [mitochondria] <-> dCMP [cytosol]

2759. Transport of Dihydroxyacetone Phosphate (MAR09825)
   DHAP [extracellular] -> DHAP [cytosol] Closed in the default model.

2760. Transport of Dimethylglycine (MAR09826)
   dimethylglycine [extracellular] <-> dimethylglycine [cytosol]

2761. MAR08438
   dimethylglycine [cytosol] <-> dimethylglycine [mitochondria]

2762. Transport of Fumarate (MAR09828)
   fumarate [extracellular] <-> fumarate [cytosol]

2763. MAR03971
   fumarate [cytosol] + Pi [mitochondria] -> fumarate [mitochondria] + Pi [cytosol]
   Genes: SLC25A10

2764. Transport of Glycerophosphocholine (MAR09829)
   sn-glycerol-3-PC [extracellular] <-> sn-glycerol-3-PC [cytosol]

2765. Transport of D-Glucuronate (MAR09830)
   glucuronate [extracellular] <-> glucuronate [cytosol]

2766. MAR08887
   glucuronate [cytosol] + H+ [cytosol] <-> glucuronate [lysosome] + H+ [lysosome]
   Genes: SLC17A5

2767. MAR08886
   glucuronate [cytosol] -> glucuronate [endoplasmic reticulum] Closed in the default model.

2768. Transport of Xanthine (MAR09833)
   xanthine [extracellular] <-> xanthine [cytosol]

2769. MAR04647
   xanthine [cytosol] <-> xanthine [peroxisome]

2770. Transport of XMP (MAR09834)
   xanthosine-5-phosphate [extracellular] -> xanthosine-5-phosphate [cytosol] Closed in the default model.

2771. Transport of Xanthosine (MAR09835)
   xanthosine [extracellular] <-> xanthosine [cytosol]

2772. Transport of 3-Phospho-D-Glycerate (MAR09836)
   3-phospho-D-glycerate [extracellular] <-> 3-phospho-D-glycerate [cytosol]

2773. MAR04367
   3-phospho-D-glycerate [cytosol] <-> 3-phospho-D-glycerate [mitochondria]
   Evidence: PMID 4358819

2774. Transport of UDP-Glucuronate (MAR09837)
   UDP-glucuronate [extracellular] <-> UDP-glucuronate [cytosol]

2775. MAR07568, EC 2.4.1.212
   UDP-glucuronate [cytosol] + UDP-N-acetylglucosamine [cytosol] -> 2 H+ [cytosol] + hyaluronan biosynthesis, precursor 1 [extracellular] + 2 UDP [cytosol]
   Genes: HAS3 or HAS1 or HAS2 Closed in the default model.

2776. MAR07569, EC 2.4.1.212
   hyaluronan biosynthesis, precursor 1 [extracellular] + UDP-glucuronate [cytosol] + UDP-N-acetylglucosamine [cytosol] -> 2 H+ [cytosol] + hyaluronate [extracellular] + 2 UDP [cytosol]
   Genes: HAS3 or HAS1 or HAS2 Closed in the default model.

2777. MAR07570
   hyaluronate [extracellular] -> hyaluronate [lysosome]

2778. MAR04123
   UDP-glucuronate [cytosol] -> UDP-glucuronate [endoplasmic reticulum]
   Evidence: PMID 16611737, 18307097 Closed in the default model.

2779. Transport of IMP (MAR09838)
   IMP [extracellular] <-> IMP [cytosol]

2780. Transport of Glycerophosphoric Acid (MAR09839)
   sn-glycerol-3-phosphate [extracellular] <-> sn-glycerol-3-phosphate [cytosol]

2781. MAR06389
   Pi [mitochondria] + sn-glycerol-3-phosphate [cytosol] -> Pi [cytosol] + sn-glycerol-3-phosphate [mitochondria]
   Genes: SLC37A1
   Evidence: PMID 12811562

2782. MAR08891
   sn-glycerol-3-phosphate [cytosol] -> sn-glycerol-3-phosphate [mitochondria] Closed in the default model.

2783. MAR05414
   sn-glycerol-3-phosphate [cytosol] <-> sn-glycerol-3-phosphate [peroxisome]
   Evidence: PMID 17045662

2784. Transport of Nicotinate D-Ribonucleotide (MAR09840)
   nicotinate ribonucleotide [extracellular] -> nicotinate ribonucleotide [cytosol] Closed in the default model.

2785. MAR04275
   nicotinate ribonucleotide [cytosol] <-> nicotinate ribonucleotide [nucleus]

2786. Transport of Orotidylic Acid (MAR09841)
   orotidine-5-phosphate [extracellular] -> orotidine-5-phosphate [cytosol] Closed in the default model.

2787. Heme Transport by ABCg2 (MAR09899)
   ATP [cytosol] + H2O [cytosol] + heme [cytosol] -> ADP [cytosol] + H+ [cytosol] + heme [extracellular] + Pi [cytosol]
   Genes: ABCG2 Closed in the default model.

2788. Transport of L-Arginosuccinic Acid (MAR09911)
   argininosuccinate [cytosol] -> argininosuccinate [extracellular]

2789. Transport of Azelaic Acid (C08261, Azelate), Extracellular (MAR09929)
   azelaic acid [cytosol] <-> azelaic acid [extracellular]

2790. Secretion of 3-Methyl-Thio-Propionate (MAR09955), EC 3.1.1.3
   3-Methyl-Thio-Propionate [cytosol] -> 3-Methyl-Thio-Propionate [extracellular]
   Evidence: PMID 3899101, 3085650, 1770796, 3689352 Closed in the default model.

2791. Formation of Glycerol-3-Phosphate (MAR09958), EC 3.1.1.4
   Glycerol 2-Phosphate -> sn-glycerol-3-phosphate  (cytosol)
   Evidence: PMID 182119, 3829393 Closed in the default model.

2792. Transport of Phenyl Lactate (MAR09960), EC 3.1.1.4
   H+ [cytosol] + Phenyllactate [cytosol] -> H+ [extracellular] + Phenyllactate [extracellular] Closed in the default model.

2793. Transport of 21-Hydroxypregnenolone, Active Transport (MAR09965), EC 3.1.1.4
   21-hydroxypregnenolone [cytosol] + ATP [cytosol] + H2O [cytosol] -> ADP [cytosol] + H+ [cytosol] + Pi [cytosol] + 21-hydroxypregnenolone [extracellular] Closed in the default model.

2794. Transport of 21-Hydroxypregnenolone, Diffusion (MAR09966), EC 3.1.1.4
   21-hydroxypregnenolone [cytosol] -> 21-hydroxypregnenolone [extracellular] Closed in the default model.

2795. Transport of 3- (4-Hydroxyphenyl)Lactate (MAR09968), EC 3.1.1.4
   4-hydroxyphenyllactate [cytosol] + H+ [cytosol] <-> H+ [extracellular] + 4-hydroxyphenyllactate [extracellular]

2796. Transport of 3- (3-Hydroxy-Phenyl)Propionate Hydroxy Derivative Glucuronide into Urine (MAR09970), EC 3.1.1.4
   3-(3-Hydroxy-Phenyl)Propionate Hydroxy Derivative Glucuronide [cytosol] <-> 3-(3-Hydroxy-Phenyl)Propionate Hydroxy Derivative Glucuronide [extracellular]
   Evidence: PMID 11375750

2797. Transpot of 3-Hydroxypropionate (MAR09972), EC 3.1.1.4
   hydracrylate [cytosol] <-> hydracrylate [extracellular]

2798. Transport of 3-Methoxytyramine, Diffusion (MAR09976), EC 3.1.1.4
   3-methoxytyramine [cytosol] <-> 3-methoxytyramine [extracellular]

2799. Transport of 3-Ureidoisobutyrate, Diffusion (MAR09977), EC 3.1.1.4
   3-ureidoisobutyrate [cytosol] -> 3-ureidoisobutyrate [extracellular] Closed in the default model.

2800. Diffusion of 4-Acetamidobutanoate (MAR09978), EC 3.1.1.4
   4-acetamidobutanoate [extracellular] <-> 4-acetamidobutanoate [cytosol]

2801. Transport of 4- (Trimethylammonio)Butanoate, Sodium Symport (MAR09979), EC 3.1.1.4
   gamma-butyrobetaine [cytosol] + Na+ [cytosol] <-> Na+ [extracellular] + gamma-butyrobetaine [extracellular]

2802. Transport of 4- (Trimethylammonio)Butanoate, Proton Symport (MAR09980), EC 3.1.1.4
   gamma-butyrobetaine [cytosol] + H+ [cytosol] -> H+ [extracellular] + gamma-butyrobetaine [extracellular] Closed in the default model.

2803. Transport of 5, 6-Dihydrouracil, Sodium Symport (MAR09983), EC 3.1.1.4
   5,6-Dihydrouracil [cytosol] + Na+ [cytosol] <-> Na+ [extracellular] + 5,6-Dihydrouracil [extracellular]

2804. Transport of 5, 6-Dihydrouracil, Diffusion (MAR09984), EC 3.1.1.4
   5,6-Dihydrouracil [cytosol] -> 5,6-Dihydrouracil [extracellular] Closed in the default model.

2805. Transport of 5(S)-HPETE, Active Transport (MAR09986), EC 3.1.1.4
   5(S)-HPETE [cytosol] + ATP [cytosol] + H2O [cytosol] -> ADP [cytosol] + H+ [cytosol] + Pi [cytosol] + 5(S)-HPETE [extracellular]
   Evidence: PMID 9831619, 5555776, 23104810 Closed in the default model.

2806. Transport of 5(S)-HPETE, Diffusion (MAR09987), EC 3.1.1.4
   5(S)-HPETE [cytosol] -> 5(S)-HPETE [extracellular] Closed in the default model.

2807. D-Arabitol Transport via Diffusion (MAR09990), EC 3.1.1.4
   D-Arabitol [extracellular] -> D-Arabitol [cytosol] Closed in the default model.

2808. D-Arabitol Transport in via Proton Symporter (MAR09991), EC 3.1.1.4
   H+ [extracellular] + D-Arabitol [extracellular] <-> H+ [cytosol] + D-Arabitol [cytosol]

2809. Transport of N-Acetyl-L-Glutamate, Diffusion (MAR09993), EC 3.1.1.4
   N-acetyl-L-glutamate [cytosol] <-> N-acetyl-L-glutamate [extracellular]

2810. Intra-Cellular Transport of Acetyl-Glycine (MAR09994), EC 3.1.1.4
   Acetyl-Glycine [mitochondria] <-> Acetyl-Glycine [cytosol]
   Evidence: PMID 24816252

2811. Extracellular Transport of Acetyl-Glycine (MAR09995), EC 3.1.1.4
   Acetyl-Glycine [cytosol] <-> Acetyl-Glycine [extracellular]
   Evidence: PMID 24816252

2812. Intracellular Transport of Acetyl-Lysine (MAR09997), EC 3.1.1.4
   Acetyl-L-Lysine [mitochondria] -> Acetyl-L-Lysine [cytosol] Closed in the default model.

2813. Transport of Acetyl-Lysine, Extracellular (MAR09996), EC 3.1.1.4
   Acetyl-L-Lysine [cytosol] -> Acetyl-L-Lysine [extracellular] Closed in the default model.

2814. Diffusion of N(2)-Acetyl-L-Ornithine (MAR09998), EC 3.1.1.4
   N-acetylornithine [cytosol] <-> N-acetylornithine [extracellular]

2815. Intra-Cellular Transport of Acetyl-Threonine (MAR09999), EC 3.1.1.4
   Acetyl-Threonine [mitochondria] <-> Acetyl-Threonine [cytosol]
   Evidence: PMID 24816252

2816. Extracellular Transport of Acetyl-Threonine (MAR10000), EC 3.1.1.4
   Acetyl-Threonine [cytosol] <-> Acetyl-Threonine [extracellular]
   Evidence: PMID 24816252

2817. Transport of Adipic Acid, Diffusion (MAR10001), EC 3.1.1.4
   Adipic Acid [cytosol] <-> Adipic Acid [extracellular]
   Evidence: PMID 20086080, 16829065, 19801636, 10446294

2818. Secretion of 2-Hydroxyadipic Acid (MAR10002), EC 3.1.1.4
   2-Hydroxyadipic Acid [cytosol] -> 2-Hydroxyadipic Acid [extracellular] Closed in the default model.

2819. Transport of Allantoin (MAR10003), EC 3.1.1.4
   allantoin [cytosol] <-> allantoin [extracellular]

2820. Transport of S-Adenosyl-L-Methionine, Paracellular Transport (MAR10004), EC 3.1.1.4
   SAM [cytosol] <-> SAM [extracellular]
   Evidence: PMID 15901349

2821. Secretion of 19-Hydroxyandrost-4-Ene-3, 17-Dione (MAR10005), EC 3.1.2.2
   19-Hydroxyandrost-4-Ene-3,17-Dione [cytosol] -> 19-Hydroxyandrost-4-Ene-3,17-Dione [extracellular] Closed in the default model.

2822. Transport of Biliverdin (MAR10006), EC 3.1.2.2
   biliverdin [cytosol] + Na+ [cytosol] <-> Na+ [extracellular] + biliverdin [extracellular]

2823. (S)-2-Aminobutanoate (MAR10007), EC 3.1.2.2
   (S)-2-aminobutanoate [cytosol] <-> (S)-2-aminobutanoate [extracellular]

2824. Transport of N-Acetylmethionine, Extracellular (MAR10008), EC 3.1.4.2
   Na+ [cytosol] + N-acetylmethionine [cytosol] -> Na+ [extracellular] + N-acetylmethionine [extracellular]
   Genes: SLC13A3
   Evidence: PMID 15337171, 21554324 Closed in the default model.

2825. Transport of N-Acetylmethionine, Intracellular (MAR10009), EC 3.5.1.17
   N-acetylmethionine [cytosol] <-> N-acetylmethionine [mitochondria]
   Evidence: PMID 15337171, 21554324

2826. Transport of Lithocholate, Intracellular (MAR10012)
   lithocholate [endoplasmic reticulum] -> lithocholate [cytosol] Closed in the default model.

2827. Transport of Lithocholate, Intracellular (MAR10013)
   lithocholate [peroxisome] -> lithocholate [cytosol] Closed in the default model.

2828. Transport of Deoxycholate (MAR10014)
   3alpha,12alpha-dihydroxy-5beta-cholanate [cytosol] + ATP [cytosol] + H2O [cytosol] -> ADP [cytosol] + H+ [cytosol] + Pi [cytosol] + 3alpha,12alpha-dihydroxy-5beta-cholanate [extracellular]
   Genes: ABCB11 or ABCC3 or ABCC11 Closed in the default model.

2829. Transport of 13(S)-HPODE, Active (MAR10016)
   13(S)-HPODE [cytosol] + ATP [cytosol] + H2O [cytosol] -> ADP [cytosol] + H+ [cytosol] + Pi [cytosol] + 13(S)-HPODE [extracellular]
   Evidence: PMID 9831619, 5555776, 23104810 Closed in the default model.

2830. Transport of 13(S)-HPODE, Diffusion (MAR10017)
   13(S)-HPODE [cytosol] <-> 13(S)-HPODE [extracellular]

2831. Transport of 5(S)-HETE, Active Transport (MAR10018)
   5(S)-HETE [cytosol] + ATP [cytosol] + H2O [cytosol] -> ADP [cytosol] + H+ [cytosol] + Pi [cytosol] + 5(S)-HETE [extracellular]
   Evidence: PMID 9831619, 5555776, 23104810 Closed in the default model.

2832. Transport of 5(S)-HETE, Diffusion (MAR10019)
   5(S)-HETE [cytosol] <-> 5(S)-HETE [extracellular]

2833. Transport of Taurodeoxycholate (MAR10020)
   ATP [cytosol] + H2O [cytosol] + taurodeoxycholate [cytosol] -> ADP [cytosol] + H+ [cytosol] + Pi [cytosol] + taurodeoxycholate [extracellular]
   Genes: ABCB11 or ABCC3 or ABCC11 Closed in the default model.

2834. Transport of Prostaglandin A2, Intracellular (MAR10032)
   prostaglandin A2 [mitochondria] -> prostaglandin A2 [cytosol] Closed in the default model.

2835. Transport of Lipoxin A4, Proton Symport (MAR10136)
   H+ [cytosol] + lipoxin A4 [cytosol] <-> H+ [extracellular] + lipoxin A4 [extracellular]
   Evidence: PMID 7810593

2836. Transport of Lipoxin B4, Proton Symport (MAR10137)
   H+ [cytosol] + lipoxin B4 [cytosol] -> H+ [extracellular] + lipoxin B4 [extracellular]
   Evidence: PMID 7810593 Closed in the default model.

2837. Transport of Anandamide, Diffusion (MAR10140)
   anandamide [cytosol] <-> anandamide [extracellular]
   Evidence: PMID 15979096, 15930521

2838. Transport of 5, 6-EET, Active Transport (MAR10141)
   5,6-EET [cytosol] + ATP [cytosol] + H2O [cytosol] -> ADP [cytosol] + H+ [cytosol] + Pi [cytosol] + 5,6-EET [extracellular]
   Evidence: PMID 9831619, 5555776, 23104810 Closed in the default model.

2839. Transport of 5, 6-EET, Diffusion (MAR10142)
   5,6-EET [cytosol] <-> 5,6-EET [extracellular]

2840. Transport of 8, 9-EET, Diffusion (MAR10143)
   8,9-EET [cytosol] <-> 8,9-EET [extracellular]

2841. Transport of 8, 9-EET, Active Transport (MAR10144)
   8,9-EET [cytosol] + ATP [cytosol] + H2O [cytosol] -> ADP [cytosol] + H+ [cytosol] + Pi [cytosol] + 8,9-EET [extracellular]
   Evidence: PMID 9831619, 5555776, 23104810 Closed in the default model.

2842. Transport of 9 (10)-Epome, Active Transport (MAR10148)
   9(10)-EpOME [cytosol] + ATP [cytosol] + H2O [cytosol] -> ADP [cytosol] + H+ [cytosol] + Pi [cytosol] + 9(10)-EpOME [extracellular]
   Evidence: PMID 9831619, 5555776, 23104810 Closed in the default model.

2843. Transport of 9 (10)-Epome, Diffusion (MAR10149)
   9(10)-EpOME [cytosol] <-> 9(10)-EpOME [extracellular]

2844. Transport of 12 (13)-Epome, FATP (MAR10150)
   12(13)-EpOME [cytosol] + ATP [cytosol] + H2O [cytosol] -> ADP [cytosol] + H+ [cytosol] + Pi [cytosol] + 12(13)-EpOME [extracellular]
   Evidence: PMID 9831619, 5555776, 23104810 Closed in the default model.

2845. Transport of 12 (13)-Epome, Diffusion (MAR10151)
   12(13)-EpOME [cytosol] <-> 12(13)-EpOME [extracellular]

2846. Transport of 6-Oxo-Prostaglandin F1Alpha, Intracellular (MAR10153)
   6-oxo-prostaglandin F1alpha [endoplasmic reticulum] <-> 6-oxo-prostaglandin F1alpha [cytosol]

2847. Transport of 5Beta-Cholestane-3Alpha, 7Alpha, 12Alpha, 24S, 25-Pentol, Active Transport (MAR10155)
   ATP [cytosol] + H2O [cytosol] + 5beta-cholestane-3alpha,7alpha,12alpha,24s,25-pentol [cytosol] -> ADP [cytosol] + H+ [cytosol] + Pi [cytosol] + 5beta-cholestane-3alpha,7alpha,12alpha,24s,25-pentol [extracellular]
   Genes: ABCB11 or ABCC3 or ABCC11 Closed in the default model.

2848. Active Transport of 8-Dehydrocholesterol (MAR10157)
   ATP [cytosol] + H2O [cytosol] + 8-Dehydrocholesterol [cytosol] -> ADP [cytosol] + H+ [cytosol] + Pi [cytosol] + 8-Dehydrocholesterol [extracellular] Closed in the default model.

2849. Transport of 8-Dehydrocholesterol, Diffusion (MAR10158)
   8-Dehydrocholesterol [cytosol] -> 8-Dehydrocholesterol [extracellular] Closed in the default model.

2850. Transport of Acetyl-Alanine (MAR10159)
   N-acetyl-L-alanine [cytosol] <-> N-acetyl-L-alanine [extracellular]

2851. Transport of N-Acetyl-L-Asparagine (MAR10160)
   N-acetyl-L-asparagine [cytosol] <-> N-acetyl-L-asparagine [extracellular]

2852. Transport for Beta-Hydroxy-Beta-Methylbutyrate (MAR10161)
   beta-hydroxy-beta-methylbutyrate [cytosol] <-> beta-hydroxy-beta-methylbutyrate [extracellular]

2853. Transport of 6-Trans-Leukotriene B4, Active Transport (MAR10163)
   6-trans-LTB4 [cytosol] + ATP [cytosol] + H2O [cytosol] -> ADP [cytosol] + H+ [cytosol] + Pi [cytosol] + 6-trans-LTB4 [extracellular]
   Evidence: PMID 7966417

2854. Transport of Cis, Cis-11, 14-Eicosadienoyl Coenzyme A, Active Transport (MAR10166)
   ATP [cytosol] + H2O [cytosol] + Cis,Cis-11,14-Eicosadienoic Acid [cytosol] -> ADP [cytosol] + H+ [cytosol] + Pi [cytosol] + Cis,Cis-11,14-Eicosadienoic Acid [extracellular]
   Evidence: PMID 24653705, 9831619, 5555776, 23104810 Closed in the default model.

2855. Transport of Cis, Cis-11, 14-Eicosadienoyl Coenzyme A, Diffusion (MAR10167)
   Cis,Cis-11,14-Eicosadienoic Acid [cytosol] <-> Cis,Cis-11,14-Eicosadienoic Acid [extracellular]

2856. Transport of Androsterone Sulfate (MAR10169)
   androsterone sulfate [cytosol] <-> androsterone sulfate [extracellular]
   Evidence: PMID 20649839, 16317684

2857. Transport of 5, 12, 20-Trihete, Active Transport (MAR10170)
   5,12,20-TriHETE [cytosol] + ATP [cytosol] + H2O [cytosol] -> ADP [cytosol] + H+ [cytosol] + Pi [cytosol] + 5,12,20-TriHETE [extracellular]
   Evidence: PMID 7966417 Closed in the default model.

2858. Transport of Leukotriene B5, Active Transport (MAR10172)
   ATP [cytosol] + H2O [cytosol] + leukotriene B5 [cytosol] -> ADP [cytosol] + H+ [cytosol] + Pi [cytosol] + leukotriene B5 [extracellular]
   Evidence: PMID 7966417

2859. Intracellular Transport of Cortisone (MAR10175)
   cortisone [endoplasmic reticulum] -> cortisone [cytosol]
   Evidence: PMID 20649839, 16317684 Closed in the default model.

2860. Extracellular Transport of Cortisone (MAR10174)
   cortisone [cytosol] <-> cortisone [extracellular]
   Evidence: PMID 20649839, 16317684

2861. Transport of Dodecanedioic Acid by FATP (MAR10176)
   ATP [cytosol] + H2O [cytosol] + Dodecanedioic Acid [cytosol] -> ADP [cytosol] + H+ [cytosol] + Pi [cytosol] + Dodecanedioic Acid [extracellular]
   Evidence: PMID 24653705, 9831619, 5555776, 23104810 Closed in the default model.

2862. Transport of Dodecanedioic Acid by Diffusion (MAR10177)
   Dodecanedioic Acid [cytosol] <-> Dodecanedioic Acid [extracellular]

2863. Transport of N-Formimidoyl-L-Glutamate (MAR10355)
   N-formimino-L-glutamate [cytosol] -> N-formimino-L-glutamate [extracellular] Closed in the default model.

2864. Transport of Galactitol (MAR10356)
   galactitol [cytosol] <-> galactitol [extracellular]

2865. Transport of Glycerol-2-Phosphate (MAR10359)
   2 H+ [cytosol] + Glycerol 2-Phosphate [cytosol] -> 2 H+ [extracellular] + Glycerol 2-Phosphate [extracellular] Closed in the default model.

2866. Transport of Methylmalonate, Antiport with Phsophate (MAR10366)
   methylmalonate [cytosol] + Pi [extracellular] -> Pi [cytosol] + methylmalonate [extracellular]
   Evidence: PMID 18213522 Closed in the default model.

2867. Transport of Hexadecanediocacid by FATP (MAR10368)
   ATP [cytosol] + H2O [cytosol] + Hexadecanediocacid [cytosol] -> ADP [cytosol] + H+ [cytosol] + Pi [cytosol] + Hexadecanediocacid [extracellular]
   Evidence: PMID 24653705, 9831619, 5555776, 23104810 Closed in the default model.

2868. Transport of Hexadecanediocacid by Diffusion (MAR10369)
   Hexadecanediocacid [cytosol] <-> Hexadecanediocacid [extracellular]
   Evidence: PMID 10331655, 11478366

2869. Transport of Homogentisate (MAR10370)
   homogentisate [cytosol] <-> homogentisate [extracellular]

2870. Transport of Homocitrulline (MAR10372)
   Homocitrulline [cytosol] <-> Homocitrulline [extracellular]